De Novo Triacylglycerol Biosynthesis TG(i-22:0/i-16:0/i-18:0) (SMP0042241, PW043145)

Organism: Homo sapiens
Category: Metabolic

Steps:
1. NADH + Dihydroxyacetone phosphate + Hydrogen Ion => NAD + Glycerol 3-phosphate; catalyst: Glycerol-3-phosphate dehydrogenase [NAD(+)], cytoplasmic (GPD1)
2. Isodocosanoyl-CoA + Glycerol 3-phosphate => Coenzyme A + LPA(i-22:0/0:0); catalyst: Glycerol-3-phosphate acyltransferase 1, mitochondrial (GPAM)
3. Isohexadecanoyl-CoA + LPA(i-22:0/0:0) => Coenzyme A + PA(i-22:0/i-16:0); catalyst: 1-acyl-sn-glycerol-3-phosphate acyltransferase alpha (AGPAT1)
4. PA(i-22:0/i-16:0) + Water => Phosphate + DG(i-22:0/i-16:0/0:0); catalyst: Phosphatidate phosphatase LPIN1 (LPIN1)
5. Isooctadecanoyl-CoA + DG(i-22:0/i-16:0/0:0) => Coenzyme A + TG(i-22:0/i-16:0/i-18:0); catalyst: Diacylglycerol O-acyltransferase 1 (DGAT1)

Linked pathways:
Glycolysis via Dihydroxyacetone phosphate

Proteins:
Glycerol-3-phosphate acyltransferase 1, mitochondrial (GPAM, Q9HCL2); Glycerol-3-phosphate dehydrogenase [NAD(+)], cytoplasmic (GPD1, P21695); 1-acyl-sn-glycerol-3-phosphate acyltransferase alpha (AGPAT1, Q99943); Diacylglycerol O-acyltransferase 1 (DGAT1, O75907); Phosphatidate phosphatase LPIN1 (LPIN1, Q14693)

Metabolites:
Coenzyme A; DG(i-22:0/i-16:0/0:0); Dihydroxyacetone phosphate; Glycerol 3-phosphate; Hydrogen Ion; Isodocosanoyl-CoA; Isohexadecanoyl-CoA; Isooctadecanoyl-CoA; LPA(i-22:0/0:0); NAD; NADH; PA(i-22:0/i-16:0); Phosphate; TG(i-22:0/i-16:0/i-18:0); Water

Description:
A triglyceride (TG, triacylglycerol, TAG, or triacylglyceride) is an ester derived from glycerol and three fatty acids. Triglycerides are the main constituents of body fat in humans and other animals, as well as vegetable fat. They are also present in the blood to enable the bidirectional transference of adipose fat and blood glucose from the liver, and are a major component of human skin oils. (Wikipedia) De novo biosynthesis of triglycerides is also known as the phosphatidic acid pathway, and it is mainly associated with the liver and adipose tissue. All membrane-localized enzymes are coloured dark green in the image. First, dihydroxyacetone phosphate (or glycerone phosphate) from glycolysis is used by the cytosolic enzyme glycerol-3-phosphate dehydrogenase [NAD(+)] to synthesize sn-glycerol 3-phosphate. Second, the mitochondrial outer membrane enzyme glycerol-3-phosphate acyltransferase esterifies an acyl-group to the sn-1 position of sn-glycerol 3-phosphate to form 1-acyl-sn-glycerol 3-phosphate (lysophosphatidic acid or LPA). The next three steps are localized to the endoplasmic reticulum membrane. The enzyme 1-acyl-sn-glycerol-3-phosphate acyltransferase converts LPA into phosphatidic acid (1,2-diacyl-sn-glycerol 3-phosphate) by esterifying an acyl-group to the sn-2 position of the glycerol backbone. Next, magnesium-dependent phosphatidate phosphatase catalyzes the conversion of phosphatidic acid into diacylglycerol. Last, the enzyme diacylglycerol O-acyltransferase synthesizes triacylglycerol from diacylglycerol and a fatty acyl-CoA.

References:
PMID 18238778, PMID 21873652, PMID 16214399, PMID 8944226, PMID 24549054, PMID 7772607, PMID 14702039, PMID 17974005